ModelinRefCondition_dgdg184_6_9_12_15_c (bgoli/cbmpy-dev): Valine, leucine, and isoleucine metabolism
Organism: an organism or community that the file does not name
14 reactions.
The model file names no subsystems; reactions are grouped by the subsystem or pathway that their identifiers have in BiGG, VMH, KEGG or MetaCyc, so a group may be only a fragment of its pathway.

1. 3-isopropylmalate dehydrogenase reversible, EC 1.1.1.85
   NAD+ + 3-Carboxy-2-hydroxy-4-methylpentanoate -> H+ + NADH + 3-Carboxy-4-methyl-2-oxopentanoate  (cytosol)

2. 2-Oxo-4-methyl-3-carboxypentanoate decarboxylation, EC 1.1.1.85
   H+ + 3-Carboxy-4-methyl-2-oxopentanoate -> CO2 + 4-Methyl-2-oxopentanoate  (cytosol)

3. leucine transaminase (irreversible), EC 2.6.1.42, 2.6.1.6, 2.6.1.67
   L-Glutamate + 4-Methyl-2-oxopentanoate -> 2-Oxoglutarate + L-Leucine  (cytosol)

4. valine transaminase, EC 2.6.1.42, 2.6.1.6
   2-Oxoglutarate + L-Valine <-> L-Glutamate + 3-Methyl-2-oxobutanoate  (cytosol)

5. 2-isopropylmalate synthase, EC 2.3.3.13
   H2O + Acetyl-CoA + 3-Methyl-2-oxobutanoate -> H+ + CoA + 3-Carboxy-3-hydroxy-4-methylpentanoate  (cytosol)

6. 2-isopropylmalate hydratase, EC 4.2.1.33
   H2O + 2-Isopropylmaleate <-> 3-Carboxy-3-hydroxy-4-methylpentanoate  (cytosol)

7. leucine transaminase, EC 2.6.1.42, 2.6.1.6, 2.6.1.67
   2-Oxoglutarate + L-Leucine <-> L-Glutamate + 4-Methyl-2-oxopentanoate  (cytosol)

8. isoleucine transaminase, EC 2.6.1.42
   2-Oxoglutarate + L-Isoleucine <-> L-Glutamate + (S)-3-Methyl-2-oxopentanoate  (cytosol)

9. Dihydroxy-acid dehydratase (2,3-dihydroxy-3-methylpentanoate), EC 4.2.1.9
   (R)-2,3-Dihydroxy-3-methylpentanoate -> H2O + (S)-3-Methyl-2-oxopentanoate  (cytosol)

10. acetolactate synthase, EC 2.2.1.6
   H+ + 2 Pyruvate -> CO2 + (S)-2-Acetolactate  (cytosol)

11. L-threonine deaminase, EC 4.3.1.19
   L-Threonine -> Ammonium + 2-Oxobutanoate  (cytosol)

12. 2-aceto-2-hydroxybutanoate synthase, EC 2.2.1.6
   H+ + Pyruvate + 2-Oxobutanoate -> CO2 + (S)-2-Aceto-2-hydroxybutanoate  (cytosol)

13. 3-isopropylmalate dehydratase, EC 4.2.1.33
   3-Carboxy-2-hydroxy-4-methylpentanoate <-> H2O + 2-Isopropylmaleate  (cytosol)

14. dihydroxy-acid dehydratase (2,3-dihydroxy-3-methylbutanoate), EC 4.2.1.9
   (R)-2,3-Dihydroxy-3-methylbutanoate -> H2O + 3-Methyl-2-oxobutanoate  (cytosol)